One subsystem of Phenylobacterium-zucineum (paromita98/RECONSTRUCTION-OF-GENOME-SCALE-METABOLIC-MODEL), a genome-scale metabolic model of Phenylobacterium zucineum: 14 reactions and 3 genes.

reaction | equation | compartment | EC | gene rule | PMID
ATP:2'-deoxy-5-hydroxymethylcytidine-5'-diphosphate phosphotransferase | ATP + 2'-Deoxy-5-hydroxymethylcytidine-5'-diphosphate <-> ADP + 2'-Deoxy-5-hydroxymethylcytidine-5'-triphosphate | cytosol | 2.7.4.6 | NC_011144_1_2038278_2037862 | -
ATP:UDP phosphotransferase | ATP + UDP <-> ADP + UTP | cytosol | 2.7.4.6 | NC_011144_1_2038278_2037862 | -
ATP:GDP phosphotransferase | ATP + GDP <-> ADP + GTP | cytosol | 2.7.4.6 | NC_011144_1_2038278_2037862 | -
ATP:nucleoside-diphosphate phosphotransferase | ATP + NDP <-> ADP + NTP | cytosol | 2.7.4.6 | NC_011144_1_2038278_2037862 | -
ATP:CMP phosphotransferase | H+ + ATP + CMP -> ADP + CDP | cytosol | 2.7.4.22, 2.7.4.14, 2.7.4.5 | NC_011144_1_183133_183756 or NC_011144_1_1989432_1988731 | -
ATP:CDP phosphotransferase | ATP + CDP <-> ADP + CTP | cytosol | 2.7.4.6 | NC_011144_1_2038278_2037862 | -
ATP:IDP phosphotransferase | ATP + IDP <-> ADP + ITP | cytosol | 2.7.4.6 | NC_011144_1_2038278_2037862 | -
ATP:dADP phosphotransferase | ATP + dADP <-> ADP + dATP | cytosol | 2.7.4.6 | NC_011144_1_2038278_2037862 | -
ATP:dCMP phosphotransferase | H+ + ATP + dCMP <-> ADP + dCDP | cytosol | 2.7.4.22, 2.7.4.14, 2.7.4.5 | NC_011144_1_183133_183756 or NC_011144_1_1989432_1988731 | -
ATP:dCDP phosphotransferase | ATP + dCDP <-> ADP + dCTP | cytosol | 2.7.4.6 | NC_011144_1_2038278_2037862 | -
ATP:dGDP phosphotransferase | ATP + dGDP <-> ADP + dGTP | cytosol | 2.7.4.6 | NC_011144_1_2038278_2037862 | -
ATP:dTDP phosphotransferase | ATP + dTDP <-> ADP + TTP | cytosol | 2.7.4.6 | NC_011144_1_2038278_2037862 | -
ATP:dUDP phosphotransferase | ATP + dUDP <-> ADP + dUTP | cytosol | 2.7.4.6 | NC_011144_1_2038278_2037862 | -
ATP:dIDP phosphotransferase | ATP + dIDP <-> ADP + dITP | cytosol | 2.7.4.6 | NC_011144_1_2038278_2037862 | -

Genes: NC_011144_1_2038278_2037862, NC_011144_1_183133_183756, NC_011144_1_1989432_1988731

Subsystem: CMP phosphorylation